Lactobacillus gasseri strain 505 (Tjmoutinho/Lactobacillus): Starch and sucrose metabolism
Organism: Lactobacillus gasseri
9 reactions and 12 genes.
The model file names no subsystems; reactions are grouped by the subsystem or pathway that their identifiers have in BiGG, VMH, KEGG or MetaCyc, so a group may be only a fragment of its pathway.

1. alpha,alpha-Trehalose:orthophosphate beta-D-glucosyltransferase, EC 2.4.1.64
   Phosphate + TRHL ⇌ D-Glucose + beta-D-Glucose 1-phosphate  (cytosol)
   Genes: 1596__SBML_DOT&SBML_DOT__peg_._1189

2. Maltose:phosphate 1-beta-D-glucosyltransferase, EC 2.4.1.8
   Phosphate + Maltose ⇌ D-Glucose + beta-D-Glucose 1-phosphate  (cytosol)
   Genes: 1596__SBML_DOT&SBML_DOT__peg_._1189

3. alpha,alpha-Trehalose-6-phosphate phosphoglucohydrolase, EC 3.2.1.122, 3.2.1.93
   H2O + Trehalose 6-phosphate ⇌ D-Glucose + D-glucose-6-phosphate  (cytosol)
   Genes: 1596__SBML_DOT&SBML_DOT__peg_._1641 or 1596__SBML_DOT&SBML_DOT__peg_._510

4. Maltodextrin glucosidase (maltotriose), EC 2.4.1.8, 3.2.1.20
   H2O + Amylotriose ⇌ D-Glucose + Maltose  (cytosol)
   Genes: 1596__SBML_DOT&SBML_DOT__peg_._1191

5. alpha,alpha-Trehalose glucohydrolase, EC 3.2.1.28
   H2O + TRHL ⇌ 2 D-Glucose  (cytosol)
   Genes: 1596__SBML_DOT&SBML_DOT__peg_._1403 or 1596__SBML_DOT&SBML_DOT__peg_._1404 or 1596__SBML_DOT&SBML_DOT__peg_._2152

6. maltose glucohydrolase, EC 3.2.1.20
   H2O + Maltose → 2 D-Glucose  (cytosol)
   Genes: 1596__SBML_DOT&SBML_DOT__peg_._1191 or 1596__SBML_DOT&SBML_DOT__peg_._1290 or 1596__SBML_DOT&SBML_DOT__peg_._1090

7. beta-D-Glucose 1-phosphate 1,6-phosphomutase, EC 5.4.2.6
   beta-D-Glucose 1-phosphate ⇌ beta-D-Glucose 6-phosphate  (cytosol)
   Genes: 1596__SBML_DOT&SBML_DOT__peg_._1188 or 1596__SBML_DOT&SBML_DOT__peg_._1188

8. 3-phospho-D-glyceroyl-phosphate:alpha-D-glucose-1-phosphate 6-phosphotransferase, EC 2.7.1.106
   H+ + Glucose-1-phosphate + 1,3-Bisphospho-D-glycerate ⇌ 3-Phosphoglycerate + alpha-D-glucose-1,6-biphosphate  (cytosol)
   Genes: 1596__SBML_DOT&SBML_DOT__peg_._968

9. Maltose-6'-phosphate 6-phosphoglucohydrolase, EC 3.2.1.122
   H2O + maltose-6-phosphate → D-Glucose + D-glucose-6-phosphate  (cytosol)
   Genes: 1596__SBML_DOT&SBML_DOT__peg_._1969

Genes: 1596__SBML_DOT&SBML_DOT__peg_._1191, 1596__SBML_DOT&SBML_DOT__peg_._1290, 1596__SBML_DOT&SBML_DOT__peg_._1090, 1596__SBML_DOT&SBML_DOT__peg_._1189, 1596__SBML_DOT&SBML_DOT__peg_._968, 1596__SBML_DOT&SBML_DOT__peg_._1188, 1596__SBML_DOT&SBML_DOT__peg_._1641, 1596__SBML_DOT&SBML_DOT__peg_._510, 1596__SBML_DOT&SBML_DOT__peg_._1969, 1596__SBML_DOT&SBML_DOT__peg_._1403, 1596__SBML_DOT&SBML_DOT__peg_._1404, 1596__SBML_DOT&SBML_DOT__peg_._2152